Various types of N-glycan biosynthesis in Tetrapisispora blattae (strain ATCC 34711 / CBS 6284 / DSM 70876 / NBRC 10599 / NRRL Y-10934 / UCD 77-7)
Subsystem of Path2Models BMID000000142127, a genome-scale metabolic model of Tetrapisispora blattae (strain ATCC 34711 / CBS 6284 / DSM 70876 / NBRC 10599 / NRRL Y-10934 / UCD 77-7). It holds 13 reactions and 19 genes.
The model assigns no subsystems; reactions are grouped by the KEGG pathway of their KEGG reaction, so a group may be only a fragment of its pathway. Arrows are two-way because the pipeline did not curate directions.

1. R05982_c, EC 3.2.1.113
   4 H2O + MNXM6479 <=> 4 D-mannopyranose + MNXM9328  (intracellular)
   Genes: MNS1 or MNL2

2. alpha 1,2-mannosyloligosaccharide alpha-D-mannohydrolase, EC 3.2.1.113
   H2O + MNXM6479 <=> D-mannopyranose + MNXM7899  (intracellular)
   Genes: MNS1 or MNL2

3. MNXR60861_i, EC 2.4.1.232
   MNXM13328 + GDP(2-) <=> MNXM7899 + GDP-alpha-D-mannose  (intracellular)
   Genes: TBLA0B00380 or OCH1

4. glycosyl transferase family 1 protein, EC 2.4.1.131
   GDP-alpha-D-mannose + MNXM9326 <=> GDP(2-) + (alpha-D-Mannosyl)4-beta-D-mannosyl-diacetylchitobiosyldiphosphodolichol  (intracellular)
   Genes: ALG11

5. R06258_c, EC 2.4.1.258
   Dolichyl phosphate + MNXM9262 <=> Dolichyl phosphate D-mannose + (alpha-D-Mannosyl)4-beta-D-mannosyl-diacetylchitobiosyldiphosphodolichol  (intracellular)
   Genes: ALG3

6. MNXR36298_i, EC 2.4.1.260
   Dolichyl phosphate + MNXM9273 <=> Dolichyl phosphate D-mannose + MNXM9265  (intracellular)
   Genes: ALG12

7. R06261_c, EC 2.4.1.261
   Dolichyl phosphate D-mannose + MNXM9273 <=> (alpha-D-Mannosyl)8-beta-D-mannosyl-diacetylchitobiosyldiphosphodolichol + Dolichyl phosphate  (intracellular)
   Genes: ALG9

8. GDPmannose:glycolipid 1,3-alpha-D-mannosyltransferase, EC 2.4.1.132
   GDP(2-) + alpha-D-Mannosyl-beta-D-mannosyl-diacetylchitobiosyldiphosphodolichol <=> beta-D-Mannosyldiacetylchitobiosyldiphosphodolichol + GDP-alpha-D-mannose  (intracellular)
   Genes: ALG2

9. GDPmannose:chitobiosyldiphosphodolichol beta-D-mannosyltransferase, EC 2.4.1.142
   GDP(2-) + beta-D-Mannosyldiacetylchitobiosyldiphosphodolichol <=> N,N'-Diacetylchitobiosyldiphosphodolichol + GDP-alpha-D-mannose  (intracellular)
   Genes: ALG1

10. UDP-N-acetyl-D-glucosamine:N-acetyl-D-glucosaminyl diphosphodolichol N-acetyl-D-glucosaminyltransferase, EC 2.4.1.141
   H(+) + UDP + N,N'-Diacetylchitobiosyldiphosphodolichol <=> UDP-N-acetyl-alpha-D-glucosamine(2-) + N-Acetyl-D-glucosaminyldiphosphodolichol  (intracellular)
   Genes: ALG14 or ALG13

11. GDP-mannose:glycolipid 1,2-alpha-D-mannosyltransferase, EC 2.4.1.131
   GDP-alpha-D-mannose + MNXM9296 <=> GDP(2-) + MNXM9326  (intracellular)
   Genes: ALG11

12. GDP-D-mannose:D-Man-alpha-(1->3)-D-Man-beta-(1->4)-D-GlcNAc-beta-(1->4)-D-GlcNAc-diphosphodolichol alpha-6-mannosyltransferase, EC 2.4.1.257
   GDP(2-) + MNXM9296 <=> alpha-D-Mannosyl-beta-D-mannosyl-diacetylchitobiosyldiphosphodolichol + GDP-alpha-D-mannose  (intracellular)
   Genes: ALG2

13. R05976_c, EC 2.4.99.18
   Dolichyl diphosphate + MNXM9288 <=> Protein asparagine + MNXM9308  (intracellular)
   Genes: STT3 or OST2 or SWP1 or OST1 or OST6 or OST3 or WBP1